485.9947 (emmamglass/Bacterial_Pathogens_GENRE_Database): Benzoate degradation
Organism: Neisseria gonorrhoeae
5 reactions and 4 genes.
The model file names no subsystems; reactions are grouped by the subsystem or pathway that their identifiers have in BiGG, VMH, KEGG or MetaCyc, so a group may be only a fragment of its pathway.
Gene identifiers with a prefix, such as rsc:RCFBP_11121, appear to be sequence matches in KEGG and can belong to other species.

1. 4-Carboxymuconolactone carboxy-lyase (rxn02483_c), EC 4.1.1.44
   4-Carboxymuconolactone + H+ -> 3-oxoadipate-enol-lactone + CO2  (cytosol)
   Genes: rsc:RCFBP_11121

2. Catechol:oxygen 2,3-oxidoreductase(decyclizing) (rxn00587_c), EC 1.13.11.2
   Catechol + O2 -> 2-Hydroxymuconic semialdehyde + H+  (cytosol)
   Genes: fam:OYT1_ch0909

3. 2,3-dihydroxybenzenesulfonate 2,3-dioxygenase (rxn07602_c), EC 1.13.11.2
   3-Sulfocatechol + H2O + O2 -> 2-Hydroxymuconate + 2 H+ + Sulfite  (cytosol)
   Genes: fam:OYT1_ch0909

4. 4-oxalocrotonate tautomerase (rxn02788_c), EC 5.3.2.-, 5.3.2.6
   2-Hydroxymuconate <-> 4-Oxalocrotonate  (cytosol)
   Genes: ngo:NGO1048

5. rxn07630 (rxn07630_c), EC 5.3.3.10
   4-Oxalomesaconate <-> 4-Carboxy-2-hydroxyhexa-2,4-dienedioate  (cytosol)
   Genes: tci:A7K98_11230